Butanoate metabolism in Lacticaseibacillus casei T71499
Subsystem of Lactobacillus casei T71499 (Tjmoutinho/Lactobacillus), a genome-scale metabolic model of Lacticaseibacillus casei T71499. It holds 3 reactions and 3 genes.
The model file names no subsystems; reactions are grouped by the subsystem or pathway that their identifiers have in BiGG, VMH, KEGG or MetaCyc, so a group may be only a fragment of its pathway.

reaction | equation | compartment | EC | gene rule | PMID
rxn02115_c: (R)-Acetoin racemase | ACTN <-> (S)-Acetoin | cytosol | 5.1.2.4 | 1051658_._3_._peg_._1703 | -
rxn02527_c: rxn02527 | NADH + H+ + Butanal <-> NAD + n-Butanol | cytosol | 1.1.1.- | 1051658_._3_._peg_._2140 | -
rxn00988_c: Acetoacetate:CoA ligase (AMP-forming) | ATP + CoA + Acetoacetate -> PPi + AMP + H+ + Acetoacetyl-CoA | cytosol | 6.2.1.16 | 1051658_._3_._peg_._2491 | -

Genes: 1051658_._3_._peg_._1703, 1051658_._3_._peg_._2140, 1051658_._3_._peg_._2491